# Polyketide sugar unit biosynthesis - Rhizobium etli bv. phaseoli IE4803
KEGG pathway rep00523
Organism: Rhizobium etli bv. phaseoli IE4803 (Prokaryotes > Bacteria > Alphaproteobacteria > Rhizobium)
The steps and any description are KEGG's general ones. This genome's genes are matched to them by orthology.
Class: Metabolism > Metabolism of terpenoids and polyketides

[dTDP-L-Rha biosynthesis, Glc-1P => dTDP-L-Rha (module M00793, complete in this genome)]
(1) D-Glucose 1-phosphate => dTDP-glucose. dTTP + D-Glucose 1-phosphate <=> Diphosphate + dTDP-glucose (R02328, EC 2.7.7.24). Catalysed by glucose-1-phosphate thymidylyltransferase: rmlA (IE4803_CH01516).
(2) dTDP-glucose => dTDP-4-oxo-6-deoxy-D-glucose. dTDP-glucose <=> dTDP-4-oxo-6-deoxy-D-glucose + H2O (R06513, EC 4.2.1.46). Catalysed by dTDP-glucose 4,6-dehydratase: rfbB (IE4803_CH01518).
(3) dTDP-4-oxo-6-deoxy-D-glucose <=> dTDP-4-dehydro-beta-L-rhamnose (R06514, EC 5.1.3.13). Catalysed by dTDP-4-dehydrorhamnose 3,5-epimerase: rfbC-1 (IE4803_CH00256), rfbC-2 (IE4803_CH01519).
(4) dTDP-4-dehydro-beta-L-rhamnose => dTDP-L-rhamnose. dTDP-L-rhamnose + NADP+ <=> dTDP-4-dehydro-beta-L-rhamnose + NADPH + H+ (R02777, EC 1.1.1.133). Catalysed by dTDP-4-dehydrorhamnose reductase: rfbD (IE4803_CH01517).

[Further reactions]
dTDP-6-deoxy-beta-L-talose <=> dTDP-L-rhamnose (R10279, EC 5.1.3.25). Catalysed by dTDP-L-rhamnose 4-epimerase: IE4803_PD00365.

[Modules complete in this genome]
dTDP-L-Rha biosynthesis, Glc-1P => dTDP-L-Rha (M00793)
